Ascorbate and aldarate metabolism in an organism or community that the file does not name
Subsystem of Anaerotruncus_SEED_model (itsamit/BovineGut), a genome-scale metabolic model of an organism or community that the file does not name. It holds 3 reactions and 5 genes.
The model file names no subsystems; reactions are grouped by the subsystem or pathway that their identifiers have in BiGG, VMH, KEGG or MetaCyc, so a group may be only a fragment of its pathway.

- D-Mucic acid => H2O + 5-Dehydro-4-deoxy-D-glucarate in the cytosol_0. galactarate hydro lyase 5 dehydro 4 deoxy D glucarate forming (EC 4.2.1.42), encoded by fig|6666666.1104744.peg.4169 or fig|6666666.1104744.peg.437 or fig|6666666.1104744.peg.3274.
- GDP-L-gulose <=> GDP-L-galactose in the cytosol_0. rxn07488 (EC 5.1.3.-), encoded by fig|6666666.1104744.peg.440.
- Phosphate + H+ + GDP-L-galactose <=> GDP + L-Galactose 1-phosphate in the cytosol_0. rxn07493 (EC 2.7.7.-, 2.7.7.69), encoded by fig|6666666.1104744.peg.1101.